A KEGG organism pathway
Organism: Staphylococcus aureus subsp. aureus JKD6159 (CA-MRSA) (Prokaryotes > Bacteria > Bacilli > Staphylococcus)
Projected from a reference pathway through KEGG orthologs, so not all of it need apply to this organism.

## Reaction sequence 1
1. alpha-D-Glucose => alpha-D-Glucose 6-phosphate. ATP + alpha-D-Glucose <=> ADP + alpha-D-Glucose 6-phosphate (R01786, EC 2.7.1.2). Catalysed by glucokinase: SAA6159_01482.
2. alpha-D-Glucose 6-phosphate <=> D-Fructose 6-phosphate (R13199, EC 5.3.1.9). Catalysed by glucose-6-phosphate isomerase: SAA6159_00821.
3. D-Fructose 6-phosphate => D-Fructose 1,6-bisphosphate. ATP + D-Fructose 6-phosphate <=> ADP + D-Fructose 1,6-bisphosphate (R00756, EC 2.7.1.11). Catalysed by 6-phosphofructokinase 1: pfkA (SAA6159_01622).
4. D-Fructose 1,6-bisphosphate <=> Glycerone phosphate + D-Glyceraldehyde 3-phosphate (R01068, EC 4.1.2.13). Catalysed by fructose-bisphosphate aldolase, class I: SAA6159_02502; fructose-bisphosphate aldolase, class II: SAA6159_02039.
5. Glycerone phosphate <=> D-Glyceraldehyde 3-phosphate. D-Glyceraldehyde 3-phosphate <=> Glycerone phosphate (R01015, EC 5.3.1.1). Catalysed by triosephosphate isomerase (TIM): tpiA (SAA6159_00731).
6. D-Glyceraldehyde 3-phosphate <=> 3-Phospho-D-glyceroyl phosphate. D-Glyceraldehyde 3-phosphate + Orthophosphate + NAD+ <=> 3-Phospho-D-glyceroyl phosphate + NADH + H+ (R01061, EC 1.2.1.12, 1.2.1.59). Catalysed by glyceraldehyde 3-phosphate dehydrogenase (phosphorylating): gap (SAA6159_00729); glyceraldehyde-3-phosphate dehydrogenase (NAD(P)+) (phosphorylating): gap (SAA6159_01611). Alternatively: D-Glyceraldehyde 3-phosphate + Orthophosphate + NADP+ <=> 3-Phospho-D-glyceroyl phosphate + NADPH + H+ (R01063, EC 1.2.1.59). Catalysed by glyceraldehyde-3-phosphate dehydrogenase (NAD(P)+) (phosphorylating): gap.
7. 3-Phospho-D-glyceroyl phosphate <=> 3-Phospho-D-glycerate. ATP + 3-Phospho-D-glycerate <=> ADP + 3-Phospho-D-glyceroyl phosphate (R01512, EC 2.7.2.3). Catalysed by phosphoglycerate kinase: SAA6159_00730.
8. 3-Phospho-D-glycerate <=> 2-Phospho-D-glycerate. 2-Phospho-D-glycerate <=> 3-Phospho-D-glycerate (R01518, EC 5.4.2.11, 5.4.2.12). Catalysed by 2,3-bisphosphoglycerate-dependent phosphoglycerate mutase: SAA6159_02317, SAA6159_00350; 2,3-bisphosphoglycerate-independent phosphoglycerate mutase: gpmI (SAA6159_00732).
9. 2-Phospho-D-glycerate <=> Phosphoenolpyruvate. 2-Phospho-D-glycerate <=> Phosphoenolpyruvate + H2O (R00658, EC 4.2.1.11). Catalysed by enolase 1/2/3: eno (SAA6159_00733).
10. Phosphoenolpyruvate => Pyruvate. ATP + Pyruvate <=> ADP + Phosphoenolpyruvate (R00200, EC 2.7.1.40). Catalysed by pyruvate kinase: pyk (SAA6159_01621).

## Reaction sequence 2
1. Oxaloacetate => Phosphoenolpyruvate. ATP + Oxaloacetate <=> ADP + Phosphoenolpyruvate + CO2 (R00341, EC 4.1.1.49). Catalysed by phosphoenolpyruvate carboxykinase (ATP): pckA (SAA6159_01709).
2. Phosphoenolpyruvate <=> 2-Phospho-D-glycerate. Reaction R00658 (eno), as in step 9 of reaction sequence 1.
3. 2-Phospho-D-glycerate <=> 3-Phospho-D-glycerate. Reaction R01518 (SAA6159_02317, SAA6159_00350, gpmI), as in step 8 of reaction sequence 1.
4. 3-Phospho-D-glycerate <=> 3-Phospho-D-glyceroyl phosphate. Reaction R01512 (SAA6159_00730), as in step 7 of reaction sequence 1.
5. 3-Phospho-D-glyceroyl phosphate <=> D-Glyceraldehyde 3-phosphate. Reaction R01061 (gap), as in step 6 of reaction sequence 1. Alternatively: Reaction R01063 (gap), as in step 6 of reaction sequence 1.
6. D-Glyceraldehyde 3-phosphate <=> Glycerone phosphate. Reaction R01015 (tpiA), as in step 5 of reaction sequence 1.
7. Glycerone phosphate + D-Glyceraldehyde 3-phosphate <=> D-Fructose 1,6-bisphosphate. Reaction R01068 (SAA6159_02502, SAA6159_02039), as in step 4 of reaction sequence 1.
8. D-Fructose 1,6-bisphosphate => D-Fructose 6-phosphate. D-Fructose 1,6-bisphosphate + H2O <=> D-Fructose 6-phosphate + Orthophosphate (R00762, EC 3.1.3.11). Catalysed by fructose-1,6-bisphosphatase III: SAA6159_02412.

## Reaction sequence 3
1. Pyruvate + Thiamin diphosphate => 2-(alpha-Hydroxyethyl)thiamine diphosphate. Pyruvate + Thiamin diphosphate <=> 2-(alpha-Hydroxyethyl)thiamine diphosphate + CO2 (R00014, EC 1.2.4.1). Catalysed by pyruvate dehydrogenase E1 component subunit alpha: pdhA (SAA6159_00949); pyruvate dehydrogenase E1 component subunit beta: SAA6159_00950.
2. 2-(alpha-Hydroxyethyl)thiamine diphosphate + Enzyme N6-(lipoyl)lysine <=> [Dihydrolipoyllysine-residue acetyltransferase] S-acetyldihydrolipoyllysine + Thiamin diphosphate (R03270, EC 1.2.4.1). Catalysed by pyruvate dehydrogenase E1 component subunit alpha: pdhA; pyruvate dehydrogenase E1 component subunit beta: SAA6159_00950.
3. [Dihydrolipoyllysine-residue acetyltransferase] S-acetyldihydrolipoyllysine <=> Acetyl-CoA + Enzyme N6-(dihydrolipoyl)lysine. Acetyl-CoA + Enzyme N6-(dihydrolipoyl)lysine <=> CoA + [Dihydrolipoyllysine-residue acetyltransferase] S-acetyldihydrolipoyllysine (R02569, EC 2.3.1.12). Catalysed by pyruvate dehydrogenase E2 component (dihydrolipoyllysine-residue acetyltransferase): SAA6159_00951.
Alternative to steps 1-3: Pyruvate => Acetyl-CoA. Pyruvate + CoA + NAD+ <=> Acetyl-CoA + CO2 + NADH + H+ (R00209, EC 1.2.1.104). Catalysed by pyruvate dehydrogenase E1 component subunit alpha: pdhA; pyruvate dehydrogenase E1 component subunit beta: SAA6159_00950; dihydrolipoyl dehydrogenase: lpdA (SAA6159_00952), lpdA (SAA6159_01454); pyruvate dehydrogenase E2 component (dihydrolipoyllysine-residue acetyltransferase): SAA6159_00951. Alternatively: 2 Reduced ferredoxin + Acetyl-CoA + CO2 + 2 H+ <=> 2 Oxidized ferredoxin + Pyruvate + CoA (R01196, EC 1.2.7.11). Catalysed by 2-oxoglutarate/2-oxoacid ferredoxin oxidoreductase subunit alpha: SAA6159_01144; 2-oxoglutarate/2-oxoacid ferredoxin oxidoreductase subunit beta: SAA6159_01145.
4. Enzyme N6-(dihydrolipoyl)lysine <=> Enzyme N6-(lipoyl)lysine. Enzyme N6-(dihydrolipoyl)lysine + NAD+ <=> Enzyme N6-(lipoyl)lysine + NADH + H+ (R07618, EC 1.8.1.4). Catalysed by dihydrolipoyl dehydrogenase: lpdA.

## Further reactions
alpha-D-Glucose <=> beta-D-Glucose (R01602, EC 5.1.3.3). Catalysed by aldose 1-epimerase: SAA6159_02242.
beta-D-Glucose => beta-D-Glucose 6-phosphate. ATP + beta-D-Glucose <=> ADP + beta-D-Glucose 6-phosphate (R01600, EC 2.7.1.2). Catalysed by glucokinase: SAA6159_01482.
alpha-D-Glucose 6-phosphate <=> beta-D-Glucose 6-phosphate (R02739, EC 5.3.1.9). Catalysed by glucose-6-phosphate isomerase: SAA6159_00821.
alpha-D-Glucose 6-phosphate <=> beta-D-Fructose 6-phosphate (R02740, EC 5.3.1.9). Catalysed by glucose-6-phosphate isomerase: SAA6159_00821.
Acetate => Acetyl-CoA. ATP + Acetate + CoA <=> AMP + Diphosphate + Acetyl-CoA (R00235, EC 6.2.1.1). Catalysed by acetyl-CoA synthetase: acsA (SAA6159_01656), SAA6159_02505.
Acetaldehyde <=> Acetate. Acetaldehyde + NAD+ + H2O <=> Acetate + NADH + H+ (R00710, EC 1.2.1.3). Catalysed by aldehyde dehydrogenase (NAD+): SAA6159_00151, SAA6159_02036.
(S)-Lactate <=> Pyruvate. (S)-Lactate + NAD+ <=> Pyruvate + NADH + H+ (R00703, EC 1.1.1.27). Catalysed by L-lactate dehydrogenase: SAA6159_02498, SAA6159_00218.
Ethanol <=> Acetaldehyde. Ethanol + NAD+ <=> Acetaldehyde + NADH + H+ (R00754, EC 1.1.1.1). Catalysed by acetaldehyde dehydrogenase / alcohol dehydrogenase: adhE (SAA6159_00132); alcohol dehydrogenase, propanol-preferring: adhP (SAA6159_00562).
D-Glucose 1-phosphate <=> alpha-D-Glucose 6-phosphate (R00959, EC 5.4.2.2). Catalysed by phosphoglucomutase: SAA6159_02385.
D-Glucose => alpha-D-Glucose 6-phosphate. Protein N(pi)-phospho-L-histidine + D-Glucose <=> Protein histidine + alpha-D-Glucose 6-phosphate (R02738, EC 2.7.1.199). Catalysed by sugar PTS system EIIA component: SAA6159_01289; maltose/glucose PTS system EIICB component: SAA6159_00219; glucose PTS system EIICBA or EIICB component: ptsG (SAA6159_00171), ptsG (SAA6159_02434).
Salicin => Salicin 6-phosphate. Protein N(pi)-phospho-L-histidine + Salicin <=> Protein histidine + Salicin 6-phosphate (R04394, EC 2.7.1.-). Catalysed by sugar PTS system EIIA component: SAA6159_01289.
Salicin 6-phosphate => beta-D-Glucose 6-phosphate. Salicin 6-phosphate + H2O <=> Salicyl alcohol + beta-D-Glucose 6-phosphate (R05134, EC 3.2.1.86). Catalysed by 6-phospho-beta-glucosidase: SAA6159_00244.
Arbutin => Arbutin 6-phosphate. Protein N(pi)-phospho-L-histidine + Arbutin <=> Protein histidine + Arbutin 6-phosphate (R05132, EC 2.7.1.-). Catalysed by sugar PTS system EIIA component: SAA6159_01289.
Arbutin 6-phosphate => beta-D-Glucose 6-phosphate. Arbutin 6-phosphate + H2O <=> Hydroquinone + beta-D-Glucose 6-phosphate (R05133, EC 3.2.1.86). Catalysed by 6-phospho-beta-glucosidase: SAA6159_00244.

## Compounds on the reference map, across all species
Pyruvate; Acetyl-CoA; D-Glucose; Acetate; Oxaloacetate; Thiamin diphosphate; Phosphoenolpyruvate; Acetaldehyde; D-Fructose 6-phosphate; D-Glucose 1-phosphate; Glycerone phosphate; D-Glyceraldehyde 3-phosphate; (S)-Lactate; 3-Phospho-D-glycerate; beta-D-Glucose; 3-Phospho-D-glyceroyl phosphate; alpha-D-Glucose; D-Fructose 1,6-bisphosphate; Ethanol; 2-Phospho-D-glycerate; alpha-D-Glucose 6-phosphate; 2,3-Bisphospho-D-glycerate; beta-D-Glucose 6-phosphate; Salicin; 2-(alpha-Hydroxyethyl)thiamine diphosphate; Arbutin; Arbutin 6-phosphate; Salicin 6-phosphate; Enzyme N6-(lipoyl)lysine; Enzyme N6-(dihydrolipoyl)lysine; [Dihydrolipoyllysine-residue acetyltransferase] S-acetyldihydrolipoyllysine

This pathway is Glycolysis / Gluconeogenesis - Staphylococcus aureus subsp. aureus JKD6159 (CA-MRSA).
KEGG pathway suj00010
Class: Metabolism > Carbohydrate metabolism

Glycolysis is the process of converting glucose into pyruvate and generating small amounts of ATP (energy) and NADH (reducing power). It is a central pathway that produces important precursor metabolites: six-carbon compounds of glucose-6P and fructose-6P and three-carbon compounds of glycerone-P, glyceraldehyde-3P, glycerate-3P, phosphoenolpyruvate, and pyruvate. Acetyl-CoA, another important precursor metabolite, is produced by oxidative decarboxylation of pyruvate. When the enzyme genes of this pathway are examined in completely sequenced genomes, the reaction steps of three-carbon compounds from glycerone-P to pyruvate form a conserved core module, which is found in almost all organisms and which sometimes contains operon structures in bacterial genomes. Gluconeogenesis is a synthesis pathway of glucose from noncarbohydrate precursors. It is essentially a reversal of glycolysis with minor variations of alternative paths.

## Modules complete in this genome
Glycolysis, core module involving three-carbon compounds (M00002)
Gluconeogenesis, oxaloacetate => fructose-6P (M00003)
Glycolysis (Embden-Meyerhof pathway), glucose => pyruvate (M00001)
Pyruvate oxidation, pyruvate => acetyl-CoA (M00307)

## Related pathways
Citrate cycle (TCA cycle); Pentose phosphate pathway; Starch and sucrose metabolism; Pyruvate metabolism; Propanoate metabolism; Carbon fixation by Calvin cycle
